# Degradation of aromatic compounds - Acinetobacter baumannii AB307-0294
KEGG pathway abb01220
Organism: Acinetobacter baumannii AB307-0294 (Prokaryotes > Bacteria > other Gammaproteobacteria > Acinetobacter)
The steps and any description are KEGG's general ones. This genome's genes are matched to them by orthology.
Class: Pathway map

[Benzoate degradation, benzoate => catechol / methylbenzoate => methylcatechol (module M00551, complete in this genome)]
1) Benzoate => (1R,6S)-1,6-Dihydroxycyclohexa-2,4-diene-1-carboxylate. Benzoate + NADH + H+ + Oxygen <=> (1R,6S)-1,6-Dihydroxycyclohexa-2,4-diene-1-carboxylate + NAD+ (R05621, EC 1.14.12.10). Catalysed by benzoate/toluate 1,2-dioxygenase subunit alpha: cbdA (ABBFA_02333); benzoate/toluate 1,2-dioxygenase subunit beta: cbdB_2 (ABBFA_02334); benzoate/toluate 1,2-dioxygenase reductase component: benC (ABBFA_02335).
2) (1R,6S)-1,6-Dihydroxycyclohexa-2,4-diene-1-carboxylate => Catechol. (1R,6S)-1,6-Dihydroxycyclohexa-2,4-diene-1-carboxylate + NAD+ <=> Catechol + NADH + CO2 + H+ (R00813, EC 1.3.1.25). Catalysed by dihydroxycyclohexadiene carboxylate dehydrogenase: lvr (ABBFA_02336).
3) New starting compound: Toluate => cis-1,2-Dihydroxy-4-methylcyclohexa-3,5-diene-1-carboxylate. Toluate + Oxygen + NADH + H+ <=> cis-1,2-Dihydroxy-4-methylcyclohexa-3,5-diene-1-carboxylate + NAD+ (R05290, EC 1.14.12.-). Catalysed by benzoate/toluate 1,2-dioxygenase subunit alpha: cbdA; benzoate/toluate 1,2-dioxygenase subunit beta: cbdB_2; benzoate/toluate 1,2-dioxygenase reductase component: benC.
4) cis-1,2-Dihydroxy-4-methylcyclohexa-3,5-diene-1-carboxylate => 4-Methylcatechol. cis-1,2-Dihydroxy-4-methylcyclohexa-3,5-diene-1-carboxylate + NAD+ <=> 4-Methylcatechol + CO2 + NADH + H+ (R05292, EC 1.3.1.67). Catalysed by dihydroxycyclohexadiene carboxylate dehydrogenase: lvr.
5) New starting compound: o-Toluate => 1,2-Dihydroxy-6-methylcyclohexa-3,5-dienecarboxylate. o-Toluate + Oxygen + NADH + H+ <=> 1,2-Dihydroxy-6-methylcyclohexa-3,5-dienecarboxylate + NAD+ (R05428, EC 1.14.12.-). Catalysed by benzoate/toluate 1,2-dioxygenase subunit alpha: cbdA; benzoate/toluate 1,2-dioxygenase subunit beta: cbdB_2; benzoate/toluate 1,2-dioxygenase reductase component: benC.
6) 1,2-Dihydroxy-6-methylcyclohexa-3,5-dienecarboxylate => 2,3-Dihydroxytoluene. 1,2-Dihydroxy-6-methylcyclohexa-3,5-dienecarboxylate + NAD+ <=> 2,3-Dihydroxytoluene + NADH + CO2 + H+ (R05314, EC 1.3.1.68). Catalysed by dihydroxycyclohexadiene carboxylate dehydrogenase: lvr.
7) New starting compound: m-Methylbenzoate => 1,6-Dihydroxy-5-methylcyclohexa-2,4-dienecarboxylate. m-Methylbenzoate + NADH + Oxygen + H+ <=> 1,6-Dihydroxy-5-methylcyclohexa-2,4-dienecarboxylate + NAD+ (R05665, EC 1.14.12.-). Catalysed by benzoate/toluate 1,2-dioxygenase subunit alpha: cbdA; benzoate/toluate 1,2-dioxygenase subunit beta: cbdB_2; benzoate/toluate 1,2-dioxygenase reductase component: benC.
8) 1,6-Dihydroxy-5-methylcyclohexa-2,4-dienecarboxylate => 2,3-Dihydroxytoluene. 1,6-Dihydroxy-5-methylcyclohexa-2,4-dienecarboxylate + NAD+ <=> 2,3-Dihydroxytoluene + CO2 + NADH + H+ (R05309, EC 1.3.1.-). Catalysed by dihydroxycyclohexadiene carboxylate dehydrogenase: lvr.

[Catechol ortho-cleavage, catechol => 3-oxoadipate (module M00568, complete in this genome)]
1) Catechol => cis,cis-Muconate. Catechol + Oxygen <=> cis,cis-Muconate (R00817, EC 1.13.11.1). Catalysed by catechol 1,2-dioxygenase: catA (ABBFA_01587).
2) cis,cis-Muconate <=> (S)-5-Oxo-2,5-dihydrofuran-2-acetate (R06989, EC 5.5.1.1). Catalysed by muconate cycloisomerase: catB (ABBFA_01589).
3) (S)-5-Oxo-2,5-dihydrofuran-2-acetate <=> 2-Oxo-2,3-dihydrofuran-5-acetate (R06990, EC 5.3.3.4). Catalysed by muconolactone D-isomerase: catC (ABBFA_01588).
4) 2-Oxo-2,3-dihydrofuran-5-acetate => 3-Oxoadipate. 2-Oxo-2,3-dihydrofuran-5-acetate + H2O <=> 3-Oxoadipate (R02991, EC 3.1.1.24). Catalysed by 3-oxoadipate enol-lactonase: catD_1 (ABBFA_01547), catD_2 (ABBFA_01583).

[Further reactions]
- trans-Cinnamate => cis-3-(3-Carboxyethenyl)-3,5-cyclohexadiene-1,2-diol. trans-Cinnamate + Oxygen + NADH + H+ <=> cis-3-(3-Carboxyethenyl)-3,5-cyclohexadiene-1,2-diol + NAD+ (R06783, EC 1.14.12.19). Catalysed by 3-phenylpropionate/trans-cinnamate dioxygenase ferredoxin reductase component: thcD (ABBFA_02637).
- 5-Carboxymethyl-2-hydroxymuconate <=> 5-Carboxy-2-oxohept-3-enedioate (R04379, EC 5.3.3.10). Catalysed by 5-carboxymethyl-2-hydroxymuconate isomerase: hpcD (ABBFA_01349).
- 4-Methylcatechol => 3-Methyl-cis,cis-hexadienedioate. 4-Methylcatechol + Oxygen <=> 3-Methyl-cis,cis-hexadienedioate (R05299, EC 1.13.11.1). Catalysed by catechol 1,2-dioxygenase: catA.
- 3-Methyl-cis,cis-hexadienedioate <=> 3-Methylmuconolactone (R09229, EC 5.5.1.1). Catalysed by muconate cycloisomerase: catB.
- Toluate => cis-1,2-Dihydroxy-4-methylcyclohexa-3,5-diene-1-carboxylate. Toluate + Oxygen + NADPH + H+ <=> cis-1,2-Dihydroxy-4-methylcyclohexa-3,5-diene-1-carboxylate + NADP+ (R05291, EC 1.14.12.-). Catalysed by benzoate/toluate 1,2-dioxygenase subunit alpha: cbdA; benzoate/toluate 1,2-dioxygenase subunit beta: cbdB_2; benzoate/toluate 1,2-dioxygenase reductase component: benC.
- cis-1,2-Dihydroxy-4-methylcyclohexa-3,5-diene-1-carboxylate => 4-Methylcatechol. cis-1,2-Dihydroxy-4-methylcyclohexa-3,5-diene-1-carboxylate + NADP+ <=> 4-Methylcatechol + CO2 + NADPH + H+ (R05293, EC 1.3.1.67). Catalysed by dihydroxycyclohexadiene carboxylate dehydrogenase: lvr.
- 3,4-Dihydroxybenzoate => 3-Carboxy-cis,cis-muconate. 3,4-Dihydroxybenzoate + Oxygen <=> 3-Carboxy-cis,cis-muconate (R01631, EC 1.13.11.3). Catalysed by protocatechuate 3,4-dioxygenase, alpha subunit: pcaG (ABBFA_01551); protocatechuate 3,4-dioxygenase, beta subunit: pcaH (ABBFA_01550).
- 3-Carboxy-cis,cis-muconate => 2-Carboxy-2,5-dihydro-5-oxofuran-2-acetate. 2-Carboxy-2,5-dihydro-5-oxofuran-2-acetate <=> 3-Carboxy-cis,cis-muconate (R03307, EC 5.5.1.2). Catalysed by 3-carboxy-cis,cis-muconate cycloisomerase: pcaB (ABBFA_01546).
- 2-Carboxy-2,5-dihydro-5-oxofuran-2-acetate => 2-Oxo-2,3-dihydrofuran-5-acetate. 2-Carboxy-2,5-dihydro-5-oxofuran-2-acetate <=> 2-Oxo-2,3-dihydrofuran-5-acetate + CO2 (R03470, EC 4.1.1.44). Catalysed by 4-carboxymuconolactone decarboxylase: ABBFA_01093, ABBFA_01549, ABBFA_02127.
- 4-Hydroxybenzoate => 3,4-Dihydroxybenzoate. 4-Hydroxybenzoate + Oxygen + NADPH + H+ <=> 3,4-Dihydroxybenzoate + NADP+ + H2O (R01298, EC 1.14.13.2). Catalysed by p-hydroxybenzoate 3-monooxygenase: pobA (ABBFA_02123).
- Benzoate => (1R,6S)-1,6-Dihydroxycyclohexa-2,4-diene-1-carboxylate. Benzoate + NADPH + H+ + Oxygen <=> (1R,6S)-1,6-Dihydroxycyclohexa-2,4-diene-1-carboxylate + NADP+ (R05622, EC 1.14.12.10). Catalysed by benzoate/toluate 1,2-dioxygenase subunit alpha: cbdA; benzoate/toluate 1,2-dioxygenase subunit beta: cbdB_2; benzoate/toluate 1,2-dioxygenase reductase component: benC.
- Phenylpropanoate => cis-3-(Carboxy-ethyl)-3,5-cyclo-hexadiene-1,2-diol. Phenylpropanoate + Oxygen + NADH + H+ <=> cis-3-(Carboxy-ethyl)-3,5-cyclo-hexadiene-1,2-diol + NAD+ (R06782, EC 1.14.12.19). Catalysed by 3-phenylpropionate/trans-cinnamate dioxygenase ferredoxin reductase component: thcD.
- 1-Hydroxymethylnaphthalene => 1-Naphthaldehyde. 1-Hydroxymethylnaphthalene + NAD+ <=> 1-Naphthaldehyde + NADH + H+ (R06917, EC 1.1.1.1). Catalysed by S-(hydroxymethyl)glutathione dehydrogenase / alcohol dehydrogenase: frmA (ABBFA_01698); alcohol dehydrogenase: dhaT_2 (ABBFA_01347).
- (2-Naphthyl)methanol => 2-Naphthaldehyde. (2-Naphthyl)methanol + NAD+ <=> 2-Naphthaldehyde + NADH + H+ (R06927, EC 1.1.1.1). Catalysed by S-(hydroxymethyl)glutathione dehydrogenase / alcohol dehydrogenase: frmA; alcohol dehydrogenase: dhaT_2.
- 2-Fluorobenzoate => 6-Fluorocyclohexadiene-cis,cis-1,2-diol-1-carboxylate. 2-Fluorobenzoate + NADH + H+ + Oxygen <=> 6-Fluorocyclohexadiene-cis,cis-1,2-diol-1-carboxylate + NAD+ (R08101, EC 1.14.12.10). Catalysed by benzoate/toluate 1,2-dioxygenase subunit alpha: cbdA; benzoate/toluate 1,2-dioxygenase subunit beta: cbdB_2; benzoate/toluate 1,2-dioxygenase reductase component: benC.
- 3-Fluorobenzoate => 5-Fluorocyclohexadiene-cis,cis-1,2-diol-1-carboxylate. 3-Fluorobenzoate + NADH + H+ + Oxygen <=> 5-Fluorocyclohexadiene-cis,cis-1,2-diol-1-carboxylate + NAD+ (R08109, EC 1.14.12.10). Catalysed by benzoate/toluate 1,2-dioxygenase subunit alpha: cbdA; benzoate/toluate 1,2-dioxygenase subunit beta: cbdB_2; benzoate/toluate 1,2-dioxygenase reductase component: benC.
- 5-Fluorocyclohexadiene-cis,cis-1,2-diol-1-carboxylate => 4-Fluorocatechol. 5-Fluorocyclohexadiene-cis,cis-1,2-diol-1-carboxylate + NAD+ <=> 4-Fluorocatechol + NADH + CO2 + H+ (R08112, EC 1.3.1.25). Catalysed by dihydroxycyclohexadiene carboxylate dehydrogenase: lvr.
- 4-Fluorobenzoate => 4-Fluorocyclohexadiene-cis,cis-1,2-diol-1-carboxylate. 4-Fluorobenzoate + NADH + H+ + Oxygen <=> 4-Fluorocyclohexadiene-cis,cis-1,2-diol-1-carboxylate + NAD+ (R08110, EC 1.14.12.10). Catalysed by benzoate/toluate 1,2-dioxygenase subunit alpha: cbdA; benzoate/toluate 1,2-dioxygenase subunit beta: cbdB_2; benzoate/toluate 1,2-dioxygenase reductase component: benC.
- 4-Fluorocyclohexadiene-cis,cis-1,2-diol-1-carboxylate => 4-Fluorocatechol. 4-Fluorocyclohexadiene-cis,cis-1,2-diol-1-carboxylate + NAD+ <=> 4-Fluorocatechol + NADH + CO2 + H+ (R08113, EC 1.3.1.25). Catalysed by dihydroxycyclohexadiene carboxylate dehydrogenase: lvr.

[Modules complete in this genome]
- Benzoate degradation, benzoate => catechol / methylbenzoate => methylcatechol (M00551)
- Catechol ortho-cleavage, catechol => 3-oxoadipate (M00568)
